unknown_taxon_SEED_model (freiburgermsu/CommScores), a genome-scale metabolic model of an organism or community that the file does not name: subsystems with one or two reactions
The model file names no subsystems; reactions are grouped by the subsystem or pathway that their identifiers have in BiGG, VMH, KEGG or MetaCyc, so a group may be only a fragment of its pathway.

Biosynthesis of siderophore group nonribosomal peptides
1. Isochorismate pyruvate-hydrolase, EC 3.3.2.1
   H2O + Isochorismate → Pyruvate + 2,3-Dihydroxy-2,3-dihydrobenzoate  (cytosol)
   Genes: PK_S18_assembly.RAST.CDS.3796 or PK_S18_assembly.RAST.CDS.3796_mRNA or PK_S18_assembly.RAST.CDS.5234 or PK_S18_assembly.RAST.CDS.5234_mRNA or PK_S18_assembly.RAST.CDS.5797 or PK_S18_assembly.RAST.CDS.5797_mRNA

glycerol-3-phosphate to cytochrome bo oxidase electron transfer
1. sn glycerol 3 phosphate ubiquinone 8 oxidoreductase, EC 1.1.5.3, 1.1.99.5
   Glycerol-3-phosphate + Ubiquinone-8 → Glycerone-phosphate + Ubiquinol-8  (cytosol)
   Genes: PK_S18_assembly.RAST.CDS.5321 or PK_S18_assembly.RAST.CDS.5321_mRNA
2. anaerobic glycerol 3 phosphate dehydrogenase, EC 1.1.5.3, 1.1.99.5
   Glycerol-3-phosphate + 2-Demethylmenaquinone 8 → Glycerone-phosphate + 2-Demethylmenaquinol 8  (cytosol)
   Genes: PK_S18_assembly.RAST.CDS.5321 or PK_S18_assembly.RAST.CDS.5321_mRNA

superpathway of (Kdo)2-lipid A biosynthesis
1. D arabinose 5 phosphate aldose ketose isomerase, EC 5.3.1.13
   D-Arabinose5-phosphate ⇌ D-Ribulose5-phosphate  (cytosol)
   Genes: PK_S18_assembly.RAST.CDS.3170 or PK_S18_assembly.RAST.CDS.3170_mRNA

(aminomethyl)phosphonate degradation
1. diphosphate phosphohydrolase, EC 3.6.1.1
   H2O + PPi → 2 Phosphate + H+  (cytosol)
   Genes: PK_S18_assembly.RAST.CDS.5087 or PK_S18_assembly.RAST.CDS.5087_mRNA

Lipid A-core biosynthesis (E. coli K-12)
1. heptosyltransferase I (LPS core synthesis), EC 2.4.-.-
   3 H+ + kdo2-lipid a + ADP-L-glycero-D-manno-heptose ⇌ ADP + heptosyl-kdo2-lipidA  (cytosol)
   Genes: PK_S18_assembly.RAST.CDS.167 or PK_S18_assembly.RAST.CDS.167_mRNA
2. heptosyltransferase II (LPS core synthesis), EC 2.-.-.-
   ADP-L-glycero-D-manno-heptose + heptosyl-kdo2-lipidA ⇌ ADP + heptosyl-heptosyl-kdo2-lipidA  (cytosol)
   Genes: (PK_S18_assembly.RAST.CDS.166 or PK_S18_assembly.RAST.CDS.166_mRNA) or PK_S18_assembly.RAST.CDS.166

Polycyclic aromatic hydrocarbon degradation
1. 1 hydroxy 2 naphthoate NADH oxygen oxidoreductase 2 hydroxylating decarboxylating, EC 1.14.13.1, 1.14.13.135
   NADH + O2 + 2 H+ + 1-Hydroxy-2-naphthoate → H2O + NAD + CO2 + 1,2-Naphthalenediol  (cytosol)
   Genes: PK_S18_assembly.RAST.CDS.3680 or PK_S18_assembly.RAST.CDS.3680_mRNA

sporopollenin precursors biosynthesis
1. lauroyl CoA hydrolase, EC 3.1.2.2
   H2O + Lauroyl-CoA → CoA + H+ + ddca  (cytosol)
   Genes: PK_S18_assembly.RAST.CDS.524 or PK_S18_assembly.RAST.CDS.524_mRNA

poly(ribitol phosphate) wall teichoic acid biosynthesis I (B. subtilis)
1. UDP N acetyl D mannosamine N acetyl beta D glucosaminyldiphosphoundecaprenol beta 1 4 N acetylmannosaminyltransferase, EC 2.4.1.187
   UDP-N-acetyl-D-mannosamine + Undecaprenyl diphospho N-acetyl-glucosamine ⇌ UDP + N-Acetyl-beta-D-mannosaminyl-1,4-N-acetyl-D- glucosaminyldiphosphoundecaprenol  (cytosol)
   Genes: PK_S18_assembly.RAST.CDS.1842 or PK_S18_assembly.RAST.CDS.1842_mRNA

Aminobenzoate degradation
1. vanillate:oxygen oxidoreductase (demethylating), EC 1.14.13.82
   NADH + O2 + H+ + Vanillate → H2O + NAD + Formaldehyde + Protocatechuate  (cytosol)
   Genes: PK_S18_assembly.RAST.CDS.1374 or PK_S18_assembly.RAST.CDS.1374_mRNA or PK_S18_assembly.RAST.CDS.3678 or PK_S18_assembly.RAST.CDS.3678_mRNA
2. Acylamide aminohydrolase, EC 3.5.1.4
   H2O + Benzamide → NH3 + Benzoate  (cytosol)
   Genes: PK_S18_assembly.RAST.CDS.2396 or PK_S18_assembly.RAST.CDS.2396_mRNA or PK_S18_assembly.RAST.CDS.5301 or PK_S18_assembly.RAST.CDS.5301_mRNA or PK_S18_assembly.RAST.CDS.915

Cyanoamino acid metabolism
1. (5-Glutamyl)-peptide:amino-acid 5-glutamyltransferase, EC 2.3.2.2
   L-Glutamate + L-3-Cyanoalanine ⇌ H2O + gamma-Glutamyl-beta-cyanoalanine  (cytosol)
   Genes: PK_S18_assembly.RAST.CDS.1052 or PK_S18_assembly.RAST.CDS.1163 or PK_S18_assembly.RAST.CDS.2252 or PK_S18_assembly.RAST.CDS.3479 or PK_S18_assembly.RAST.CDS.4163 or PK_S18_assembly.RAST.CDS.717

Steroid hormone biosynthesis
1. Estrone 3-sulfate sulfohydrolase, EC 3.1.6.1, 3.1.6.2
   H2O + Estrone 3-sulfate ⇌ Sulfate + H+ + Estrone  (cytosol)
   Genes: PK_S18_assembly.RAST.CDS.1205 or PK_S18_assembly.RAST.CDS.1205_mRNA

L-lysine biosynthesis I
1. L Aspartate 4 semialdehyde hydro lyase adding pyruvate and cyclizing, EC 4.2.1.52
   Pyruvate + L-Aspartate4-semialdehyde → 2 H2O + H+ + Dihydrodipicolinate  (cytosol)
   Genes: PK_S18_assembly.RAST.CDS.2599 or PK_S18_assembly.RAST.CDS.2599_mRNA

catechol degradation to beta-ketoadipate
1. 2,5-Dihydro-5-oxofuran-2-acetate lyase (decyclizing), EC 5.5.1.1
   Muconolactone ⇌ H+ + cis,cis-Muconate  (cytosol)
   Genes: PK_S18_assembly.RAST.CDS.1384 or PK_S18_assembly.RAST.CDS.1384_mRNA
2. 5 oxo 2 5 dihydrofuran 2 acetate delta3 delat2 isomerase, EC 5.3.3.4
   Muconolactone ⇌ 3-oxoadipate-enol-lactone  (cytosol)
   Genes: PK_S18_assembly.RAST.CDS.1383 or PK_S18_assembly.RAST.CDS.1383_mRNA

superpathway of phospholipid biosynthesis I (bacteria)
1. acyl CoA sn glycerol 3 phosphate 1 O acyltransferase, EC 2.3.1.15
   Glycerol-3-phosphate + strcoa → CoA + 1-octadecanoyl-sn-glycerol 3-phosphate  (cytosol)
   Genes: PK_S18_assembly.RAST.CDS.2493 or PK_S18_assembly.RAST.CDS.2493_mRNA

Carbon fixation in photosynthetic organisms
1. Sedoheptulose 1,7-bisphosphate D-glyceraldehyde-3-phosphate-lyase, EC 4.1.2.-, 4.1.2.13
   Sedoheptulose 1,7-bisphosphate ⇌ Glycerone-phosphate + D-Erythrose4-phosphate  (cytosol)
   Genes: PK_S18_assembly.RAST.CDS.818 or PK_S18_assembly.RAST.CDS.818_mRNA
2. D Fructose 6 phosphate D glyceraldehyde 3 phosphate glycolaldehyde transferase, EC 2.2.1.1
   D-fructose-6-phosphate + Glyceraldehyde3-phosphate ⇌ D-Xylulose5-phosphate + D-Erythrose4-phosphate  (cytosol)
   Genes: (PK_S18_assembly.RAST.CDS.1926 or PK_S18_assembly.RAST.CDS.1926_mRNA or PK_S18_assembly.RAST.CDS.813 or PK_S18_assembly.RAST.CDS.813_mRNA) or (PK_S18_assembly.RAST.CDS.1222 or PK_S18_assembly.RAST.CDS.1222_mRNA or PK_S18_assembly.RAST.CDS.1269 or PK_S18_assembly.RAST.CDS.1269_mRNA) or (PK_S18_assembly.RAST.CDS.1223 or PK_S18_assembly.RAST.CDS.1223_mRNA or PK_S18_assembly.RAST.CDS.1270 or PK_S18_assembly.RAST.CDS.1270_mRNA)

1,3-propanediol biosynthesis (engineered)
1. D-glucose transport in via proton symport
   D-Glucose [extracellular] + H+ [extracellular] → D-Glucose [cytosol] + H+ [cytosol]
   Genes: PK_S18_assembly.RAST.CDS.6312 or PK_S18_assembly.RAST.CDS.6312_mRNA

Carbon fixation pathways in prokaryotes
1. propanoyl CoA NADP plus 2 oxidoreductase, EC 1.3.1.-, 1.3.1.84
   NADPH + Acrylyl-CoA ⇌ NADP + Propionyl-CoA  (cytosol)
   Genes: PK_S18_assembly.RAST.CDS.1570 or PK_S18_assembly.RAST.CDS.1570_mRNA
2. Succinate:(acceptor) oxidoreductase, EC 1.3.99.1
   FAD + Succinate + H+ → Fumarate + FADH2  (cytosol)
   Genes: (PK_S18_assembly.RAST.CDS.4097 or PK_S18_assembly.RAST.CDS.4097_mRNA) and (PK_S18_assembly.RAST.CDS.4099 or PK_S18_assembly.RAST.CDS.4099_mRNA) and (PK_S18_assembly.RAST.CDS.4100 or PK_S18_assembly.RAST.CDS.4100_mRNA) and (PK_S18_assembly.RAST.CDS.4098 or PK_S18_assembly.RAST.CDS.4098_mRNA)

Lipoic acid metabolism
1. ATP:lipoate adenylyltransferase, EC 2.7.7.63
   ATP + Lipoate → PPi + Lipoyl-AMP  (cytosol)
   Genes: PK_S18_assembly.RAST.CDS.967 or PK_S18_assembly.RAST.CDS.967_mRNA
2. ATP:lipoate adenylyltransferase, EC 2.7.7.63
   ATP + (R)-Lipoic acid → PPi + Lipoyl-AMP  (cytosol)
   Genes: PK_S18_assembly.RAST.CDS.967 or PK_S18_assembly.RAST.CDS.967_mRNA

superoxide radicals degradation
1. Superoxide:superoxide oxidoreductase, EC 1.15.1.1
   O2 + H2O2 → 2 H+ + 2 O2-  (cytosol)
   Genes: (PK_S18_assembly.RAST.CDS.4868 or PK_S18_assembly.RAST.CDS.4868_mRNA) or (PK_S18_assembly.RAST.CDS.3988 or PK_S18_assembly.RAST.CDS.3988_mRNA) or (PK_S18_assembly.RAST.CDS.2324 or PK_S18_assembly.RAST.CDS.2324_mRNA)

choline-O-sulfate degradation
1. Choline sulfate sulfohydrolase, EC 3.1.6.6
   H2O + Choline sulfate → Sulfate + H+ + Choline  (cytosol)
   Genes: PK_S18_assembly.RAST.CDS.1820 or PK_S18_assembly.RAST.CDS.1820_mRNA

TCA cycle VII (acetate-producers)
1. FAD dependent malate dehydrogenase, EC 1.1.5.4, 1.1.99.16
   L-Malate + Ubiquinone-8 → Oxaloacetate + Ubiquinol-8  (cytosol)
   Genes: PK_S18_assembly.RAST.CDS.2992 or PK_S18_assembly.RAST.CDS.2992_mRNA or PK_S18_assembly.RAST.CDS.5708 or PK_S18_assembly.RAST.CDS.5708_mRNA

Butirosin and neomycin biosynthesis
1. FMNH2:NADP+ oxidoreductase, EC 1.5.1.-, 1.5.1.29, 1.5.1.38
   NADPH + FMN + 2 H+ → NADP + FMNH2  (cytosol)
   Genes: PK_S18_assembly.RAST.CDS.4814 or PK_S18_assembly.RAST.CDS.4814_mRNA

Chloroalkane and chloroalkene degradation
1. Formaldehyde:NAD+ oxidoreductase, EC 1.2.1.46
   H2O + NAD + Formaldehyde ⇌ NADH + Formate + 2 H+  (cytosol)
   Genes: PK_S18_assembly.RAST.CDS.859 or PK_S18_assembly.RAST.CDS.859_mRNA

Taurine and hypotaurine metabolism
1. acetyl CoA phosphate acetyltransferase, EC 2.3.1.8
   Phosphate + Acetyl-CoA ⇌ CoA + Acetylphosphate  (cytosol)
   Genes: PK_S18_assembly.RAST.CDS.3022
2. Taurine, 2-oxoglutarate:O2 oxidoreductase (sulfite-forming), EC 1.14.11.17
   O2 + 2-Oxoglutarate + Taurine → CO2 + Succinate + Sulfite + Aminoacetaldehyde  (cytosol)
   Genes: PK_S18_assembly.RAST.CDS.2191 or PK_S18_assembly.RAST.CDS.2191_mRNA or PK_S18_assembly.RAST.CDS.668 or PK_S18_assembly.RAST.CDS.668_mRNA

Dioxin degradation
1. salicylate NADH oxygen oxidoreductase 1 hydroxylating decarboxylating, EC 1.14.13.1
   NADH + O2 + 2 H+ + SALC → H2O + NAD + CO2 + Catechol  (cytosol)
   Genes: PK_S18_assembly.RAST.CDS.3680 or PK_S18_assembly.RAST.CDS.3680_mRNA

rubber biosynthesis
1. Farnesyl diphosphate Isopentenyl diphosphate farnesyl cistransferase, EC 2.5.1.-
   Isopentenyldiphosphate + Farnesyldiphosphate → PPi + H+ + trans,trans,cis-Geranylgeranyl diphosphate  (cytosol)
   Genes: PK_S18_assembly.RAST.CDS.2513 or PK_S18_assembly.RAST.CDS.2513_mRNA

glycerol degradation V
1. Phosphoenolpyruvate:glycerone phosphotransferase, EC 2.7.1.121
   Phosphoenolpyruvate + Glycerone ⇌ Pyruvate + Glycerone-phosphate  (cytosol)
   Genes: PK_S18_assembly.RAST.CDS.2301 or PK_S18_assembly.RAST.CDS.2419

formaldehyde oxidation II (glutathione-dependent)
1. S-(hydroxymethyl)glutathione:NADP+ oxidoreductase, EC 1.1.1.284
   NADP + S-(Hydroxymethyl)glutathione ⇌ NADPH + H+ + S-Formylglutathione  (cytosol)
   Genes: PK_S18_assembly.RAST.CDS.2534 or PK_S18_assembly.RAST.CDS.2534_mRNA

heterolactic fermentation
1. rxn11040, EC 1.1.1.343, 1.1.1.44
   NAD + 6-Phospho-D-gluconate → NADH + CO2 + D-Ribulose5-phosphate  (cytosol)
   Genes: PK_S18_assembly.RAST.CDS.5186 or PK_S18_assembly.RAST.CDS.5186_mRNA

Geraniol degradation
1. 3 hydroxy 3 4 methylpent 3 en 1 ylglutaryl CoA acetate lyase 7 methyl 3 oxooct 6 enoyl CoA forming, EC 4.1.3.26, 4.1.3.4
   3-Hydroxy-3-(4-methylpent-3-en-1-yl)glutaryl-CoA ⇌ Acetate + 7-Methyl-3-oxo-6-octenoyl-CoA  (cytosol)
   Genes: PK_S18_assembly.RAST.CDS.1125 or PK_S18_assembly.RAST.CDS.1125_mRNA

D-Alanine metabolism
1. alanine racemase, EC 5.1.1.1
   L-Alanine ⇌ D-Alanine  (cytosol)
   Genes: (PK_S18_assembly.RAST.CDS.1998 or PK_S18_assembly.RAST.CDS.1998_mRNA) or (PK_S18_assembly.RAST.CDS.1265 or PK_S18_assembly.RAST.CDS.1265_mRNA)
2. D-AlanineD-Alanine ligase (ADP-forming), EC 6.3.2.4
   ATP + 2 D-Alanine → ADP + Phosphate + H+ + Ala-Ala  (cytosol)
   Genes: PK_S18_assembly.RAST.CDS.3220 or PK_S18_assembly.RAST.CDS.3220_mRNA or PK_S18_assembly.RAST.CDS.5305 or PK_S18_assembly.RAST.CDS.5305_mRNA

L-carnitine degradation II
1. Carnitine:NAD+ 3-oxidoreductase, EC 1.1.1.108
   NAD + Carnitine ⇌ NADH + H+ + 3-Dehydrocarnitine  (cytosol)
   Genes: PK_S18_assembly.RAST.CDS.820 or PK_S18_assembly.RAST.CDS.820_mRNA

superpathway of methylglyoxal degradation
1. D-lactate dehydrogenase, EC 1.1.-.-, 1.1.2.4, 1.1.5.-
   D-Lactate + Ubiquinone-8 → Pyruvate + Ubiquinol-8  (cytosol)
   Genes: PK_S18_assembly.RAST.CDS.3370 or PK_S18_assembly.RAST.CDS.3370_mRNA

aerobic respiration I (cytochrome c)
1. dihydronicotinamide adenine dinucleotide coenzyme Q reductase, EC 1.6.5.2, 1.6.5.3, 1.6.5.9
   NADH + H+ + Ubiquinone-8 → NAD + Ubiquinol-8  (cytosol)
   Genes: (PK_S18_assembly.RAST.CDS.1532 or PK_S18_assembly.RAST.CDS.1532_mRNA or PK_S18_assembly.RAST.CDS.3475 or PK_S18_assembly.RAST.CDS.3475_mRNA or PK_S18_assembly.RAST.CDS.411 or PK_S18_assembly.RAST.CDS.411_mRNA) or (PK_S18_assembly.RAST.CDS.1824 or PK_S18_assembly.RAST.CDS.1824_mRNA or PK_S18_assembly.RAST.CDS.2848 or PK_S18_assembly.RAST.CDS.2848_mRNA or PK_S18_assembly.RAST.CDS.5250 or PK_S18_assembly.RAST.CDS.5250_mRNA or PK_S18_assembly.RAST.CDS.5459 or PK_S18_assembly.RAST.CDS.5459_mRNA) or (PK_S18_assembly.RAST.CDS.4602 or PK_S18_assembly.RAST.CDS.4602_mRNA)
2. fumarate reductase complex ie FRD involved in anaerobic respiration repressed in aerobic respiration, EC 1.3.5.1, 1.3.99.1
   Succinate + Ubiquinone-8 → Fumarate + Ubiquinol-8  (cytosol)
   Genes: (PK_S18_assembly.RAST.CDS.4097 or PK_S18_assembly.RAST.CDS.4097_mRNA) and PK_S18_assembly.RAST.CDS.4099 and (PK_S18_assembly.RAST.CDS.4099 or PK_S18_assembly.RAST.CDS.4099_mRNA) and (PK_S18_assembly.RAST.CDS.4100 or PK_S18_assembly.RAST.CDS.4100_mRNA) and (PK_S18_assembly.RAST.CDS.4098 or PK_S18_assembly.RAST.CDS.4098_mRNA) and PK_S18_assembly.RAST.CDS.4100

vancomycin resistance I
1. D-Ala-D-Ala dipeptidase, EC 3.4.13.22, 3.4.17.14
   H2O + Ala-Ala ⇌ 2 D-Alanine  (cytosol)
   Genes: PK_S18_assembly.RAST.CDS.5137 or PK_S18_assembly.RAST.CDS.5137_mRNA

Biosynthesis of unsaturated fatty acids
1. Stearoyl CoA hydrolase, EC 3.1.2.2
   H2O + strcoa → CoA + H+ + ocdca  (cytosol)
   Genes: PK_S18_assembly.RAST.CDS.524 or PK_S18_assembly.RAST.CDS.524_mRNA

enterobacterial common antigen biosynthesis
1. UDP N acetyl D glucosamine undecaprenyl phosphate N acetyl D glucosamine phosphotransferase, EC 2.7.8.33
   UDP-N-acetylglucosamine + Undecaprenylphosphate ⇌ UMP + Undecaprenyl diphospho N-acetyl-glucosamine  (cytosol)
   Genes: PK_S18_assembly.RAST.CDS.3448 or PK_S18_assembly.RAST.CDS.3448_mRNA

Selenocompound metabolism
1. ATP:selenide, water phosphotransferase, EC 2.7.9.3
   H2O + ATP + Selenide → Phosphate + AMP + 2 H+ + Selenophosphate  (cytosol)
   Genes: PK_S18_assembly.RAST.CDS.5206 or PK_S18_assembly.RAST.CDS.5206_mRNA

pyruvate to cytochrome bo oxidase electron transfer
1. pyruvic cytochrome b1 dehydrogenase, EC 1.2.2.2, 1.2.5.1
   H2O + Pyruvate + Ubiquinone-8 → CO2 + Acetate + Ubiquinol-8  (cytosol)
   Genes: PK_S18_assembly.RAST.CDS.5139 or PK_S18_assembly.RAST.CDS.5139_mRNA

long-chain fatty acid activation
1. acyl coenzyme A ligase, EC 6.2.1.3
   ATP + CoA + ocdca → PPi + AMP + H+ + strcoa  (cytosol)
   Genes: PK_S18_assembly.RAST.CDS.1508 or PK_S18_assembly.RAST.CDS.1508_mRNA or PK_S18_assembly.RAST.CDS.3252 or PK_S18_assembly.RAST.CDS.3252_mRNA or PK_S18_assembly.RAST.CDS.3253 or PK_S18_assembly.RAST.CDS.3253_mRNA
2. acyl coenzyme A ligase, EC 6.2.1.3
   ATP + CoA + Myristic acid → PPi + AMP + H+ + Myristoyl-CoA  (cytosol)
   Genes: PK_S18_assembly.RAST.CDS.1508 or PK_S18_assembly.RAST.CDS.1508_mRNA or PK_S18_assembly.RAST.CDS.3252 or PK_S18_assembly.RAST.CDS.3252_mRNA or PK_S18_assembly.RAST.CDS.3253 or PK_S18_assembly.RAST.CDS.3253_mRNA

ketogluconate metabolism
1. 5 dehydro D gluconate NADP plus 2 oxidoreductase, EC 1.1.1.-, 1.1.1.215
   NADPH + H+ + 2,5-diketo-D-gluconate ⇌ NADP + 5-Dehydrogluconate  (cytosol)
   Genes: PK_S18_assembly.RAST.CDS.3075

Caprolactam degradation
1. epsilon-Caprolactone lactonohydrolase, EC 3.1.1.-, 3.1.1.17
   H2O + 2-Oxepanone ⇌ H+ + 6-Hydroxyhexanoate  (cytosol)
   Genes: PK_S18_assembly.RAST.CDS.500 or PK_S18_assembly.RAST.CDS.500_mRNA or PK_S18_assembly.RAST.CDS.5144 or PK_S18_assembly.RAST.CDS.5144_mRNA or PK_S18_assembly.RAST.CDS.5409 or PK_S18_assembly.RAST.CDS.5409_mRNA

Styrene degradation
1. AMID5, EC 3.5.1.4
   H2O + Acrylamide → NH3 + Acrylate  (cytosol)
   Genes: PK_S18_assembly.RAST.CDS.2396 or PK_S18_assembly.RAST.CDS.2396_mRNA or PK_S18_assembly.RAST.CDS.5301 or PK_S18_assembly.RAST.CDS.5301_mRNA or PK_S18_assembly.RAST.CDS.915

superpathway of histidine, purine, and pyrimidine biosynthesis
1. S dihydroorotate quinone oxidoreductase, EC 1.3.3.1, 1.3.5.2
   S-Dihydroorotate + Ubiquinone-8 → Orotate + Ubiquinol-8  (cytosol)
   Genes: PK_S18_assembly.RAST.CDS.4378 or PK_S18_assembly.RAST.CDS.4378_mRNA

9-decynoate biosynthesis
1. acyl-[acyl-carrier-protein] synthetase  (n-C10:0), EC 6.2.1.20
   ATP + Decanoate + ACP → PPi + AMP + H+ + Decanoyl-ACP  (cytosol)
   Genes: PK_S18_assembly.RAST.CDS.3244 or (PK_S18_assembly.RAST.CDS.118 or PK_S18_assembly.RAST.CDS.118_mRNA or PK_S18_assembly.RAST.CDS.119 or PK_S18_assembly.RAST.CDS.119_mRNA or PK_S18_assembly.RAST.CDS.4609 or PK_S18_assembly.RAST.CDS.4609_mRNA or PK_S18_assembly.RAST.CDS.6097 or PK_S18_assembly.RAST.CDS.6097_mRNA)

superpathway of purine nucleotides de novo biosynthesis II
1. glycinamide ribonucleotide transformylase, EC 2.1.2.-
   ATP + Formate + GAR → ADP + Phosphate + H+ + N-Formyl-GAR  (cytosol)
   Genes: PK_S18_assembly.RAST.CDS.2428 or PK_S18_assembly.RAST.CDS.2428_mRNA

pentose phosphate pathway (oxidative branch) I
1. D glucose 6 phosphate NADP plus 1 oxidoreductase, EC 1.1.1.363, 1.1.1.49
   NADP + D-glucose-6-phosphate → NADPH + H+ + 6-phospho-D-glucono-1-5-lactone  (cytosol)
   Genes: PK_S18_assembly.RAST.CDS.3154 or PK_S18_assembly.RAST.CDS.3154_mRNA or PK_S18_assembly.RAST.CDS.5185 or PK_S18_assembly.RAST.CDS.5185_mRNA

beta-alanine biosynthesis II
1. Propanoate:CoA ligase (AMP-forming), EC 6.2.1.1, 6.2.1.17
   ATP + CoA + Propionate → PPi + AMP + H+ + Propionyl-CoA  (cytosol)
   Genes: PK_S18_assembly.RAST.CDS.1111 or PK_S18_assembly.RAST.CDS.1111_mRNA

thiazole biosynthesis II (aerobic bacteria)
1. thiazole synthase, EC 2.8.1.10
   1-deoxy-D-xylulose5-phosphate + Iminoglycine + C-terminal Gly-NH-CH(2)-C(O)SH residue → 2 H2O + H+ + (2R,5Z)-4-methyl-5-[2-(phosphonatooxy)ethylidene]-2,5-dihydro-1,3-thiazole-2-carboxylate + C-terminal Gly-Gly residue  (cytosol)
   Genes: PK_S18_assembly.RAST.CDS.739 or PK_S18_assembly.RAST.CDS.739_mRNA
2. ATP:[ThiS] adenylyltransferase, EC 2.7.7.73, 2.7.7.M15
   ATP + C-terminal Gly-Gly residue → PPi + Adenylated-ThiS-Proteins  (cytosol)
   Genes: unknown gene

cytidylyl molybdenum cofactor biosynthesis
1. molybdenum cofactor cytidylyltransferase, EC 2.7.7.76
   CTP + Mo-molybdopterin ⇌ PPi + MCD  (cytosol)
   Genes: PK_S18_assembly.RAST.CDS.6085 or PK_S18_assembly.RAST.CDS.6085_mRNA

pyruvate fermentation to acetate and lactate I
1. pyruvate:NAD+ 2-oxidoreductase (CoA-acetylating), EC 1.2.1.-, 1.2.1.M10, 1.2.4.1
   NAD + CoA + Pyruvate ⇌ NADH + CO2 + Acetyl-CoA  (cytosol)
   Genes: (PK_S18_assembly.RAST.CDS.164 or PK_S18_assembly.RAST.CDS.164_mRNA or PK_S18_assembly.RAST.CDS.2939 or PK_S18_assembly.RAST.CDS.2939_mRNA) and (PK_S18_assembly.RAST.CDS.163 or PK_S18_assembly.RAST.CDS.163_mRNA)

S-methyl-5'-thioadenosine degradation III
1. S methyl 5 thioadenosine amidohydrolase, EC 3.5.4.31
   H2O + H+ + 5-Methylthioadenosine ⇌ NH3 + 5'-Deoxy-5'-methylthioinosine  (cytosol)
   Genes: PK_S18_assembly.RAST.CDS.3436
2. S methyl 5 thioinosine phosphate S methyl 5 thio alpha D ribosyl transferase, EC 2.4.2.44
   HYXN + methylthioribose-1-phosphate → Phosphate + 5'-Deoxy-5'-methylthioinosine  (cytosol)
   Genes: PK_S18_assembly.RAST.CDS.4498 or PK_S18_assembly.RAST.CDS.4498_mRNA

superpathway of branched chain amino acid biosynthesis
1. 2 3 Dihydroxy 3 methylbutanoate NADP plus oxidoreductase isomerizing, EC 1.1.1.86
   NADP + (2R)-2,3-dihydroxy-3-methylbutanoate ⇌ NADPH + H+ + (2S)-2-hydroxy-2-methyl-3-oxobutanoate  (cytosol)
   Genes: PK_S18_assembly.RAST.CDS.2662 or PK_S18_assembly.RAST.CDS.2662_mRNA

ATP biosynthesis
1. F1 ATPase, EC 3.6.3.14, 7.1.2.2
   ADP [cytosol] + Phosphate [cytosol] + 4 H+ [extracellular] ⇌ H2O [cytosol] + ATP [cytosol] + 3 H+ [cytosol]
   Genes: (PK_S18_assembly.RAST.CDS.1866 or PK_S18_assembly.RAST.CDS.1866_mRNA) and PK_S18_assembly.RAST.CDS.1864 and (PK_S18_assembly.RAST.CDS.1872 or PK_S18_assembly.RAST.CDS.1872_mRNA) and (PK_S18_assembly.RAST.CDS.1869 or PK_S18_assembly.RAST.CDS.1869_mRNA) and (PK_S18_assembly.RAST.CDS.1870 or PK_S18_assembly.RAST.CDS.1870_mRNA) and (PK_S18_assembly.RAST.CDS.1871 or PK_S18_assembly.RAST.CDS.1871_mRNA) and (PK_S18_assembly.RAST.CDS.1865 or PK_S18_assembly.RAST.CDS.1865_mRNA) and (PK_S18_assembly.RAST.CDS.1868 or PK_S18_assembly.RAST.CDS.1868_mRNA) and (PK_S18_assembly.RAST.CDS.1867 or PK_S18_assembly.RAST.CDS.1867_mRNA)

thiamine diphosphate biosynthesis I (E. coli)
1. thiamin phosphate synthase, EC 2.5.1.3
   2 H+ + 4-Amino-2-methyl-5-diphosphomethylpyrimidine + (2R,5Z)-4-methyl-5-[2-(phosphonatooxy)ethylidene]-2,5-dihydro-1,3-thiazole-2-carboxylate → CO2 + PPi + Thiamine phosphate  (cytosol)
   Genes: PK_S18_assembly.RAST.CDS.2896 or PK_S18_assembly.RAST.CDS.2896_mRNA

bis(guanylyl molybdenum cofactor) biosynthesis
1. rxn41683_c0
   H+ + Molybdopterin + Mo-molybdopterin ⇌ H2O + bis(molybdenum cofactor)  (cytosol)
   Genes: PK_S18_assembly.RAST.CDS.5603 or PK_S18_assembly.RAST.CDS.5603_mRNA
2. rxn44539_c0, EC 2.7.7.77
   2 GTP + bis(molybdenum cofactor) ⇌ 2 PPi + bis(guanylyl molybdopterin) cofactor  (cytosol)
   Genes: PK_S18_assembly.RAST.CDS.5603 or PK_S18_assembly.RAST.CDS.5603_mRNA

prenylated FMNH2 biosynthesis
1. rxn46694_c0, EC 2.5.1.129
   FMNH2 + DMAP ⇌ Phosphate + 3,3,4,5-tetramethyl-7-[(2S,3S,4R)-2,3,4-trihydroxy-5-(phosphonatooxy)pentyl]-2,3-dihydro-1H,7H-naphtho[1,8-fg]pteridine-9,11(8H,10H)-dione  (cytosol)
   Genes: PK_S18_assembly.RAST.CDS.5094 or PK_S18_assembly.RAST.CDS.5094_mRNA

biotin biosynthesis II
1. L-lysine:8-amino-7-oxononanoate aminotransferase, EC 2.6.1.105
   L-Lysine + 8-Amino-7-oxononanoate ⇌ 7-8-Diaminononanoate + Allysine  (cytosol)
   Genes: PK_S18_assembly.RAST.CDS.1271 or PK_S18_assembly.RAST.CDS.1271_mRNA or PK_S18_assembly.RAST.CDS.787 or PK_S18_assembly.RAST.CDS.787_mRNA

guanylyl molybdenum cofactor biosynthesis
1. MobA, EC 2.7.7.77
   GTP + Mo-molybdopterin ⇌ PPi + MGD  (cytosol)
   Genes: PK_S18_assembly.RAST.CDS.5603 or PK_S18_assembly.RAST.CDS.5603_mRNA

L-lysine degradation V
1. rxn42530_c0
   H2O + O2 + D-Lysine → NH3 + H2O2 + 2-Oxo-6-aminocaproate  (cytosol)
   Genes: PK_S18_assembly.RAST.CDS.3360 or PK_S18_assembly.RAST.CDS.3360_mRNA

arsenic detoxification (yeast)
1. arsenite:proton antiport
   H+ [extracellular] + Arsenite [cytosol] ⇌ H+ [cytosol] + Arsenite [extracellular]
   Genes: PK_S18_assembly.RAST.CDS.2808 or PK_S18_assembly.RAST.CDS.6277

assimilatory sulfate reduction III
1. adenylyl sulfate reductase thioredoxin, EC 1.8.4.10
   APS + Red-Thioredoxin → AMP + H+ + Sulfite + Ox-Thioredoxin  (cytosol)
   Genes: PK_S18_assembly.RAST.CDS.4405 or PK_S18_assembly.RAST.CDS.4405_mRNA

methylerythritol phosphate pathway I
1. rxn43581_c0, EC 1.17.7.3
   H2O + 1-Hydroxy-2-methyl-2-butenyl 4-diphosphate + Oxidized-flavodoxins ⇌ 2 H+ + 2-C-methyl-D-erythritol2-4-cyclodiphosphate + Reduced-flavodoxins  (cytosol)
   Genes: PK_S18_assembly.RAST.CDS.2390 or PK_S18_assembly.RAST.CDS.2390_mRNA

methylphosphonate degradation II
1. RXN0-6734
   S-Adenosyl-L-methionine + H+ + 1-O-(methylphosphinato)-5-O-phosphonato-alpha-D-ribofuranose ⇌ L-Methionine + Methane + 5'-Deoxyadenosine + 5-phospho-alpha-D-ribose 1,2-cyclic phosphate  (cytosol)
   Genes: PK_S18_assembly.RAST.CDS.1724 or PK_S18_assembly.RAST.CDS.1724_mRNA

lipoate biosynthesis and incorporation III (Bacillus)
1. octanoyl:GcvH transferase, EC 2.3.1.181
   Octanoyl-ACP + Gcv-H ⇌ H+ + ACP + N(6)-octanoyl-L-lysine residue  (cytosol)
   Genes: PK_S18_assembly.RAST.CDS.5114 or PK_S18_assembly.RAST.CDS.5114_mRNA

Entner-Doudoroff pathway III (semi-phosphorylative)
1. RXN-3443, EC 1.2.1.3
   H2O + NAD + Glyceraldehyde3-phosphate → NADH + 2 H+ + 3-Phosphoglycerate  (cytosol)
   Genes: PK_S18_assembly.RAST.CDS.1057 or PK_S18_assembly.RAST.CDS.1057_mRNA or PK_S18_assembly.RAST.CDS.1988 or PK_S18_assembly.RAST.CDS.1988_mRNA or PK_S18_assembly.RAST.CDS.3600 or PK_S18_assembly.RAST.CDS.3600_mRNA or PK_S18_assembly.RAST.CDS.5091 or PK_S18_assembly.RAST.CDS.5091_mRNA or PK_S18_assembly.RAST.CDS.5461 or PK_S18_assembly.RAST.CDS.5461_mRNA or PK_S18_assembly.RAST.CDS.5465 or PK_S18_assembly.RAST.CDS.5465_mRNA or PK_S18_assembly.RAST.CDS.5549 or PK_S18_assembly.RAST.CDS.5549_mRNA or PK_S18_assembly.RAST.CDS.6205 or PK_S18_assembly.RAST.CDS.6205_mRNA or PK_S18_assembly.RAST.CDS.722 or PK_S18_assembly.RAST.CDS.893 or PK_S18_assembly.RAST.CDS.893_mRNA

thioredoxin pathway
1. NADPH thioredoxin reductase, EC 1.8.1.9
   NADP + Red-Thioredoxin ⇌ NADPH + H+ + Ox-Thioredoxin  (cytosol)
   Genes: PK_S18_assembly.RAST.CDS.3031 or PK_S18_assembly.RAST.CDS.3031_mRNA or PK_S18_assembly.RAST.CDS.3234 or PK_S18_assembly.RAST.CDS.3234_mRNA

thiazole biosynthesis I (facultative anaerobic bacteria)
1. rxn43837_c0
   C15812 + Adenylated-ThiS-Proteins + 2 Reducedferredoxin → AMP + Sulfur-Carrier-Proteins-ThiI + C-terminal Gly-NH-CH(2)-C(O)SH residue + 2 Oxidizedferredoxin  (cytosol)
   Genes: PK_S18_assembly.RAST.CDS.702

pyoverdine I biosynthesis
1. rxn42682_c0, EC 1.14.13.195
   NADPH + O2 + Ornithine → H2O + NADP + (2S)-2-azaniumyl-5-(hydroxyamino)pentanoate  (cytosol)
   Genes: PK_S18_assembly.RAST.CDS.5896 and PK_S18_assembly.RAST.CDS.5896

glycogen degradation I
1. maltodextrin phosphorylase, EC 2.4.1.1
   Phosphate + Maltotetraose ⇌ Glucose-1-phosphate + Amylotriose  (cytosol)
   Genes: PK_S18_assembly.RAST.CDS.41 or PK_S18_assembly.RAST.CDS.41_mRNA

thiazole component of thiamine diphosphate biosynthesis I
1. cysteine:[ThiI sulfur-carrier protein]-L-cysteine sulfurtransferase desulfurase
   L-Cysteine + Sulfur-Carrier-Proteins-ThiI → L-Alanine + C15812  (cytosol)
   Genes: (PK_S18_assembly.RAST.CDS.6105 or PK_S18_assembly.RAST.CDS.6105_mRNA or PK_S18_assembly.RAST.CDS.782 or PK_S18_assembly.RAST.CDS.782_mRNA) and (PK_S18_assembly.RAST.CDS.1170 or PK_S18_assembly.RAST.CDS.2379)

aminopropanol phosphate biosynthesis II
1. L-2-amino-3-oxobutanoate decarboxylation (spontaneous)
   H+ + L-2-Amino-acetoacetate → CO2 + Aminoacetone  (cytosol)
   Genes: unknown gene

L-lysine degradation VII
1. RXN-8243
   H2O2 + 2-Oxo-6-aminocaproate → H2O + CO2 + 5-Aminopentanoate  (cytosol)
   Genes: unknown gene

Fe(II) oxidation
1. rxn42163_c0, EC 1.16.9.1
   Fe2+ [extracellular] + Oxidized-Rusticyanins [cytosol] → fe3 [extracellular] + Reduced-Rusticyanins [cytosol]
   Genes: unknown gene